One subsystem of B_thetaiotaomicron_VPI5482 (cumbof/muODE), a genome-scale metabolic model of an organism or community that the file does not name: 4 reactions and 1 gene.

1. 3alpha,7alpha,12alpha-Trihydroxy-5beta-cholanate:NAD+ 7-oxidoreductase, EC 1.1.1.159
   NAD + Cholate → H+ + NADH + 3alpha,12alpha-Dihydroxy-7-oxo-5beta-cholanate  (cytosol)
   Genes: NC_004663_1_1960

2. chenodeoxycholate dehydrogenase chenodeoxycholate dehydrogenase, EC 1.1.1.159
   NAD + Chenodiol → H+ + NADH + (3alpha,5beta)-3-hydroxy-7-oxocholan-24-oate  (cytosol)
   Genes: NC_004663_1_1960

3. 7-alpha hydroxysteroid dehydrogenase, NAD+ dependent, cholate specific, EC 1.1.1.159
   NAD [cytosol] + Cholate [extracellular space] → H+ [cytosol] + NADH [cytosol] + 3alpha,12alpha-Dihydroxy-7-oxo-5beta-cholanate [extracellular space]
   Genes: NC_004663_1_1960

4. 7-alpha hydroxysteroid dehydrogenase, NAD+ dependent, EC 1.1.1.159
   NAD [cytosol] + Chenodiol [extracellular space] → H+ [cytosol] + NADH [cytosol] + (3alpha,5beta)-3-hydroxy-7-oxocholan-24-oate [extracellular space]
   Genes: NC_004663_1_1960

Subsystem: ursodeoxycholate biosynthesis (bacteria)